A KEGG organism pathway
Organism: Brucella melitensis bv. 3 Ether (Prokaryotes > Bacteria > Alphaproteobacteria > Brucella)
Projected from a reference pathway through KEGG orthologs, so not all of it need apply to this organism.

Reaction sequence 1
1) Uracil <=> 5,6-Dihydrouracil. 5,6-Dihydrouracil + NAD+ <=> Uracil + NADH + H+ (R00977, EC 1.3.1.1). Catalysed by dihydropyrimidine dehydrogenase (NAD+) subunit PreT: DK62_1098; dihydropyrimidine dehydrogenase (NAD+) subunit PreA: DK62_1099.
2) 5,6-Dihydrouracil <=> 3-Ureidopropionate. 5,6-Dihydrouracil + H2O <=> 3-Ureidopropionate (R02269, EC 3.5.2.2). Catalysed by dihydropyrimidinase: hydA (DK62_1104).
3) 3-Ureidopropionate <=> beta-Alanine. 3-Ureidopropionate + H2O <=> beta-Alanine + CO2 + Ammonia (R00905, EC 3.5.1.6). Catalysed by beta-ureidopropionase / N-carbamoyl-L-amino-acid hydrolase: DK62_1103.
4) New starting compound: Thymine => (R)-5,6-Dihydrothymine. (R)-5,6-Dihydrothymine + NAD+ <=> Thymine + NADH + H+ (R11026, EC 1.3.1.1). Catalysed by dihydropyrimidine dehydrogenase (NAD+) subunit PreT: DK62_1098; dihydropyrimidine dehydrogenase (NAD+) subunit PreA: DK62_1099.
5) (R)-5,6-Dihydrothymine => (R)-3-Ureidoisobutyrate. (R)-5,6-Dihydrothymine + H2O <=> (R)-3-Ureidoisobutyrate (R03055, EC 3.5.2.2). Catalysed by dihydropyrimidinase: hydA.
6) (R)-3-Ureidoisobutyrate => (R)-3-Amino-2-methylpropanoate. (R)-3-Ureidoisobutyrate + H2O <=> (R)-3-Amino-2-methylpropanoate + CO2 + Ammonia (R04666, EC 3.5.1.6). Catalysed by beta-ureidopropionase / N-carbamoyl-L-amino-acid hydrolase: DK62_1103.

Further reactions
- Propanoyl-CoA <=> Propenoyl-CoA. Electron-transferring flavoprotein + Propanoyl-CoA <=> Reduced electron-transferring flavoprotein + Propenoyl-CoA (R04432, EC 1.3.8.1). Catalysed by butyryl-CoA dehydrogenase: DK62_2978.
- Propenoyl-CoA <=> 3-Hydroxypropionyl-CoA. 3-Hydroxypropionyl-CoA <=> Propenoyl-CoA + H2O (R03045, EC 4.2.1.17). Catalysed by enoyl-CoA hydratase: DK62_1403, DK62_2370, DK62_3173; 3-hydroxyacyl-CoA dehydrogenase / enoyl-CoA hydratase / 3-hydroxybutyryl-CoA epimerase: DK62_2654.
- 3-Oxopropanoate => Acetyl-CoA. 3-Oxopropanoate + CoA + NAD+ <=> Acetyl-CoA + CO2 + NADH + H+ (R00705, EC 1.2.1.18, 1.2.1.27). Catalysed by malonate-semialdehyde dehydrogenase (acetylating) / methylmalonate-semialdehyde dehydrogenase: mmsA (DK62_1736).
- 3-Oxopropanoate => Acetyl-CoA. 3-Oxopropanoate + CoA + NADP+ <=> Acetyl-CoA + CO2 + NADPH + H+ (R00706, EC 1.2.1.18). Catalysed by malonate-semialdehyde dehydrogenase (acetylating) / methylmalonate-semialdehyde dehydrogenase: mmsA.
- 3-Oxopropanoate <=> beta-Alanine. L-Alanine + 3-Oxopropanoate <=> Pyruvate + beta-Alanine (R00907, EC 2.6.1.18). Catalysed by beta-alanine--pyruvate transaminase: DK62_2529.
- beta-Alanine => Pantothenate. ATP + (R)-Pantoate + beta-Alanine <=> AMP + Diphosphate + Pantothenate (R02473, EC 6.3.2.1). Catalysed by pantoate--beta-alanine ligase: panC (DK62_1055).
- 3-Aminopropanal => beta-Alanine. 3-Aminopropanal + NAD+ + H2O <=> beta-Alanine + NADH + H+ (R00904, EC 1.2.1.3). Catalysed by aldehyde dehydrogenase (NAD+): DK62_2398, DK62_2439, aldA (DK62_2764).
- 4-Aminobutyraldehyde => 4-Aminobutanoate. 4-Aminobutyraldehyde + NAD+ + H2O <=> 4-Aminobutanoate + NADH + H+ (R02549, EC 1.2.1.3). Catalysed by aldehyde dehydrogenase (NAD+): DK62_2398, DK62_2439, aldA.

The pathway described above: beta-Alanine metabolism - Brucella melitensis bv. 3 Ether
KEGG pathway bmee00410
Class: Metabolism > Metabolism of other amino acids

Modules complete in this genome
- Pyrimidine degradation, uracil => beta-alanine, thymine => 3-aminoisobutanoate (M00046)
